Nicotinate and nicotinamide metabolism in Clostridium botulinum A str. ATCC 3502
Subsystem of Path2Models BMID000000141940, a genome-scale metabolic model of Clostridium botulinum A str. ATCC 3502. It holds 23 reactions and 21 genes.
The model assigns no subsystems; reactions are grouped by the KEGG pathway of their KEGG reaction, so a group may be only a fragment of its pathway. Arrows are two-way because the pipeline did not curate directions.

1. L-aspartate:oxygen oxidoreductase (MNXR55085_i), EC 1.4.3.16
   H(+) + hydrogen peroxide + Iminoaspartate <=> dioxygen + L-aspartate(1-)  (intracellular)
   Genes: CBO_RS07210 or MetaCyc_GJ72_1510_MONOMER

2. L-aspartate:NADP+ oxidoreductase (deaminating) (MNXR60407_i), EC 1.4.1.21
   H(+) + H(+) + Iminoaspartate + NADPH <=> L-aspartate(1-) + NADP(+)  (intracellular)
   Genes: CBO_RS07210

3. L-aspartate:NAD+ oxidoreductase (deaminating) (MNXR55081_i), EC 1.4.1.21
   H(+) + H(+) + NADH(2-) + Iminoaspartate <=> L-aspartate(1-) + NAD(+)  (intracellular)
   Genes: CBO_RS07210

4. Deamido-NAD+:L-glutamine amido-ligase (AMP-forming) (MNXR33034_i), EC 6.3.1.5, 6.3.5.1
   H2O + ATP + deamido-NAD(2-) + L-glutamine zwitterion <=> H(+) + diphosphate(3-) + AMP + NAD(+) + L-glutamate  (intracellular)
   Genes: CBO_RS02865 or MetaCyc_GJ72_600_MONOMER

5. NAD+ phosphohydrolase (MNXR3745_i), EC 3.6.1.22, 3.6.1.9, 6.5.1.2
   H2O + NAD(+) <=> 2 H(+) + AMP + beta-nicotinamide D-ribonucleotide  (intracellular)
   Genes: CBO_RS00240

6. ATP:nicotinamide-nucleotide adenylyltransferase (MNXR3827_i), EC 2.7.7.1, 2.7.7.18
   H(+) + ATP + beta-nicotinamide D-ribonucleotide <=> diphosphate(3-) + NAD(+)  (intracellular)
   Genes: nadD

7. ATP:NAD+ 2'-phosphotransferase (MNXR3759_i), EC 2.7.1.23
   H(+) + NADP(+) + ADP <=> ATP + NAD(+)  (intracellular)
   Genes: CBO_RS09220 or MetaCyc_GJ72_1942_MONOMER

8. deamido-NAD+:ammonia ligase (AMP-forming) (MNXR3769_i), EC 6.3.1.5, 6.3.5.1
   H(+) + diphosphate(3-) + AMP + NAD(+) <=> NH4(+) + ATP + deamido-NAD(2-)  (intracellular)
   Genes: CBO_RS02865 or MetaCyc_GJ72_600_MONOMER

9. Deamino-NAD+ nucleotidohydrolase (MNXR1659_i), EC 3.6.1.22, 3.6.1.9
   H2O + deamido-NAD(2-) <=> 2 H(+) + AMP + nicotinate beta-D-ribonucleotide  (intracellular)
   Genes: CBO_RS00240

10. Nicotinate-nucleotide:pyrophosphate phosphoribosyltransferase (carboxylating) (MNXR55770_i), EC 2.4.2.19
   2 H(+) + 5-phosphoribosyl diphosphate + quinolinate(2-) <=> diphosphate(3-) + CO(2) + nicotinate beta-D-ribonucleotide  (intracellular)
   Genes: nadC or MetaCyc_GJ72_1509_MONOMER

11. Nicotinate D-ribonucleotide phosphohydrolase (MNXR3870_i), EC 3.1.3.5
   nicotinate beta-D-ribonucleotide + H2O <=> beta-D-ribosylnicotinate + phosphate  (intracellular)
   Genes: surE

12. Nicotinate D-ribonucleoside:orthophosphate ribosyltransferase (MNXR3856_i), EC 2.4.2.1
   H(+) + nicotinate + alpha-D-ribose 1-phosphate(2-) <=> beta-D-ribosylnicotinate + phosphate  (intracellular)
   Genes: CBO_RS09135

13. ATP:nicotinamide-nucleotide adenylyltransferase (MNXR3836_i), EC 2.7.7.1, 2.7.7.18
   H(+) + nicotinate beta-D-ribonucleotide + ATP <=> diphosphate(3-) + deamido-NAD(2-)  (intracellular)
   Genes: nadD or MetaCyc_GJ72_3081_MONOMER

14. Nicotinate D-ribonucleotide:diphosphate phosphoribosyltransferase (MNXR55749_i), EC 2.4.2.11
   H(+) + nicotinate + 5-phosphoribosyl diphosphate <=> diphosphate(3-) + nicotinate beta-D-ribonucleotide  (intracellular)
   Genes: CBO_RS07030 or MetaCyc_GJ72_1473_MONOMER

15. Nicotinamide-D-ribonucleotide amidohydrolase (MNXR3828_i), EC 3.5.1.42
   H2O + beta-nicotinamide D-ribonucleotide <=> NH4(+) + nicotinate beta-D-ribonucleotide  (intracellular)
   Genes: MetaCyc_GJ72_260_MONOMER

16. Nicotinamide amidohydrolase (MNXR3835_i), EC 3.5.1.19
   H2O + nicotinamide <=> NH4(+) + nicotinate  (intracellular)
   Genes: CBO_RS05750 or MetaCyc_GJ72_1202_MONOMER

17. NADPH:NAD+ oxidoreductase (MNXR3771_i), EC 1.6.1.1, 1.6.1.2
   NADPH + NAD(+) <=> NADH(2-) + NADP(+)  (intracellular)
   Genes: CBO_RS09220

18. NAD nucleosidase, mitochondrial (MNXR3760_i), EC 3.2.2.5, 3.2.2.6, 3.5.1.-
   H2O + NAD(+) <=> H(+) + nicotinamide + ADP-D-ribose  (intracellular)

19. N-ribosylnicotinamide ribohydrolase (MNXR56074_i), EC 3.2.2.1, 3.2.2.3
   H(+) + nicotinamide + beta-D-ribose <=> beta-nicotinamide D-riboside + H2O  (intracellular)
   Genes: CBO_RS12850

20. Nicotinamide ribonucleotide phosphohydrolase (MNXR15016_i), EC 3.1.3.5
   H2O + beta-nicotinamide D-ribonucleotide <=> beta-nicotinamide D-riboside + phosphate  (intracellular)
   Genes: surE

21. N-Ribosylnicotinamide:orthophosphate ribosyltransferase (MNXR4360_i), EC 2.4.2.1
   H(+) + nicotinamide + alpha-D-ribose 1-phosphate(2-) <=> beta-nicotinamide D-riboside + phosphate  (intracellular)
   Genes: CBO_RS09135

22. Nicotinamide D-ribonucleotide phosphoribohydrolase (MNXR55768_i), EC 3.2.2.14
   H2O + beta-nicotinamide D-ribonucleotide <=> H(+) + nicotinamide + D-ribose 5-phosphate  (intracellular)

23. glycerone phosphate:iminosuccinate alkyltransferase (cyclizing) (MNXR55871_i), EC 2.5.1.72
   Iminoaspartate + glycerone phosphate <=> 2 H2O + quinolinate(2-) + phosphate  (intracellular)
   Genes: nadA or MetaCyc_GJ72_1511_MONOMER